Pathway: Selenocompound metabolism - Mucilaginibacter sp. PAMC 26640
KEGG pathway mup00450
Organism: Mucilaginibacter sp. PAMC 26640 (Prokaryotes > Bacteria > Bacteroidota > Mucilaginibacter)
Projected from a reference pathway through KEGG orthologs, so not all of it need apply to this organism.
Class: Metabolism > Metabolism of other amino acids

Reactions
- L-Selenocysteine => L-Alanine + Hydrogen selenide. L-Selenocysteine + Reduced acceptor <=> Hydrogen selenide + L-Alanine + Acceptor (R03599, EC 4.4.1.16). Catalysed by cysteine desulfurase / selenocysteine lyase: A0256_09770.
- Hydrogen selenide => Selenophosphoric acid. ATP + Hydrogen selenide + H2O <=> AMP + Selenophosphoric acid + Orthophosphate (R03595, EC 2.7.9.3). Catalysed by selenide, water dikinase: A0256_13280, A0256_14255.
- Selenate => Adenylyl selenate. ATP + Selenate <=> Diphosphate + Adenylyl selenate (R04929, EC 2.7.7.4). Catalysed by sulfate adenylyltransferase subunit 1: A0256_15300; sulfate adenylyltransferase subunit 2: A0256_15305.
- Se-Methyl-L-selenocysteine => Methaneselenol. Se-Methyl-L-selenocysteine + H2O <=> Pyruvate + Ammonia + Methaneselenol (R09366, EC 4.4.1.1). Catalysed by cystathionine gamma-lyase: A0256_13815.
- L-Selenocysteine => L-Selenocystathionine. O-Phosphorylhomoserine + L-Selenocysteine <=> L-Selenocystathionine + Orthophosphate (R04944, EC 2.5.1.48). Catalysed by cystathionine gamma-synthase: A0256_19225.
- Selenohomocysteine => L-Selenomethionine. Selenohomocysteine + 5-Methyltetrahydropteroyltri-L-glutamate <=> L-Selenomethionine + Tetrahydropteroyltri-L-glutamate (R09365, EC 2.1.1.13, 2.1.1.14). Catalysed by 5-methyltetrahydrofolate--homocysteine methyltransferase: A0256_08020; 5-methyltetrahydropteroyltriglutamate--homocysteine methyltransferase: A0256_10830.
- L-Selenomethionine => Methaneselenol. L-Selenomethionine + H2O <=> Methaneselenol + Ammonia + 2-Oxobutanoate (R04770, EC 4.4.1.1). Catalysed by cystathionine gamma-lyase: A0256_13815.
- L-Selenomethionine => Selenomethionyl-tRNA(Met). ATP + L-Selenomethionine + tRNA(Met) <=> AMP + Diphosphate + Selenomethionyl-tRNA(Met) (R04773, EC 6.1.1.10). Catalysed by methionyl-tRNA synthetase: A0256_06325.
- L-Selenocysteine => L-Selenocystathionine. O-Succinyl-L-homoserine + L-Selenocysteine <=> L-Selenocystathionine + Succinate (R04946, EC 2.5.1.48). Catalysed by cystathionine gamma-synthase: A0256_19225.
- Selenite => Hydrogen selenide. Hydrogen selenide + 3 NADP+ + 3 H2O <=> Selenite + 3 NADPH + 5 H+ (R03596, EC 1.8.1.9). Catalysed by thioredoxin reductase (NADPH): A0256_05080, A0256_15680.
- Methylselenic acid => Methaneselenol. 2 NADPH + 2 H+ + Methylselenic acid <=> 2 NADP+ + 2 H2O + Methaneselenol (R09372, EC 1.8.1.9). Catalysed by thioredoxin reductase (NADPH): A0256_05080, A0256_15680.
